25571 (SBRG/Pseudomonas_putida_GEMs): 4 hydroxyphenylacetate catabolism
Organism: an organism or community that the file does not name
7 reactions and 9 genes.
The model file names no subsystems; reactions are grouped by the subsystem or pathway that their identifiers have in BiGG, VMH, KEGG or MetaCyc, so a group may be only a fragment of its pathway.

reaction | equation | compartment | EC | gene rule | PMID
HPA3MO: 4 hydroxyphenylacetate 3 monooxygenase nadh | 4-Hydroxyphenylacetate + H+ + NADH + O2 -> 3-4-Dihydroxyphenylacetate + H2O + NAD+ | cytosol | 1.14.14.9 | hpaB and hpaC | -
DHPDO: 3 4 dihydroxyphenylacetate 2 3 dioxygenase | 3-4-Dihydroxyphenylacetate + O2 -> 2-Hydroxy-5-carboxymethylmuconate-Semialdehyde + H+ | cytosol | 1.13.11.15 | hpaD | -
CMCMSAD: 4 carboxy 2 hydroxymuconate 6 semialdehyde dehydrogenase | 2-Hydroxy-5-carboxymethylmuconate-Semialdehyde + H2O + NAD+ -> 5-Carboxymethyl-2-hydroxymuconate + 2 H+ + NADH | cytosol | 1.1.1.312, 1.2.1.60 | hpaE | -
CMHMI: 5 carboxymethyl 2 hydroxymuconate delta isomerase | 5-Carboxymethyl-2-hydroxymuconate -> 5-Carboxy-2-oxohept-3-enedioate | cytosol | 5.3.3.10 | hpaF | -
OPTCCL: 5 carboxy 2 oxohept 3 enedioate decarboxylation | 5-Carboxy-2-oxohept-3-enedioate + H+ -> 2-Hydroxyhepta-2-4-dienedioate + CO2 | cytosol | - | hpaG1 and hpaG2 | -
2HH24DDH: 2hh24dd hydratase | 2-Hydroxyhepta-2-4-dienedioate + H2O -> 4-Hydroxy-2-ketopimelate | cytosol | - | hpaH | -
4H2KPILY: 4h2kpi Lyase | 4-Hydroxy-2-ketopimelate -> Pyruvate + Succinic semialdehyde | cytosol | 4.1.2.52 | hpaI | -

Genes: hpaF, hpaD, hpaB, hpaC, hpaE, hpaG1, hpaG2, hpaH, hpaI